One subsystem of AGORA2 Clostridioides difficile M120, a genome-scale metabolic model of Clostridioides difficile M120, version 2.01: 17 reactions and 8 genes.

reaction | equation | compartment | EC | gene rule | PMID
2-oxoglutarate synthase (irreversible) | CO2 + Reduced ferredoxin + Succinyl-CoA -> 2-Oxoglutarate + CoA + Oxidized ferredoxin + H+ | cytosol | - | 699035.5.128_14.peg or 699035.5.2491_17.peg | -
2-oxoglutarate dehydrogenase | 2-Oxoglutarate + H+ + Thiamine diphosphate -> 3-Carboxy-1-hydroxypropyl-ThPP + CO2 | cytosol | 1.2.4.2 | 699035.5.43_13.peg or 699035.5.44_13.peg | -
3-Carboxy-1-hydroxypropyl-ThPP:lipoamide | 3-Carboxy-1-hydroxypropyl-ThPP + lipoamide <-> S-Succinyldihydrolipoamide + Thiamine diphosphate | cytosol | 1.2.4.2 | 699035.5.43_13.peg or 699035.5.44_13.peg | -
succinate dehyrdogenase | FADH2 + Ubiquinone-8 <-> FAD + Ubiquinol-8 | cytosol | 1.3.99.1 | - | -
succinyl-CoA:enzyme N6-(dihydrolipoyl)lysine S-succinyltransferase, irreversible | dihydrolipoamide + Succinyl-CoA -> S-Succinyldihydrolipoamide + CoA | cytosol | - | 699035.5.43_13.peg or 699035.5.44_13.peg | -
aconitase (half-reaction A, Citrate hydro-lyase) | Citrate <-> cis-Aconitate + H2O | cytosol | 4.2.1.3 | (WP_003418530.1 or CDIFFM120_RS05155) and unknown gene | -
aconitase (half-reaction B, Isocitrate hydro-lyase) | cis-Aconitate + H2O <-> Isocitrate | cytosol | 4.2.1.3 | (CDIFFM120_RS05155 or WP_003418530.1) and unknown gene | -
isocitrate dehydrogenase NAD irreversible | Isocitrate + NAD+ -> 2-Oxoglutarate + CO2 + NADH | cytosol | - | 699035.5.895_8.peg | -
Isocitrate Dehydrogenase (NADP) | Isocitrate + NADP+ -> 2-Oxoglutarate + CO2 + NADPH | cytosol | 1.1.1.42 | - | -
citrate synthase | Acetyl-CoA + H2O + Oxaloacetate -> Citrate + CoA + H+ | cytosol | 2.3.3.1, 2.3.3.16, 2.3.3.3 | - | -
fumarate reductase | Fumarate + Menaquinol 8 -> Menaquinone 8 + Succinate | cytosol | 1.3.99.1 | - | -
succinate dehydrogenase | FAD + Succinate <-> FADH2 + Fumarate | cytosol | 1.3.5.2 | - | -
fumarate reductase | Fumarate + Ubiquinol-8 -> Ubiquinone-8 + Succinate | cytosol | 1.3.99.1 | - | -
succinate dehydrogenase (irreversible) | Ubiquinone-8 + Succinate -> Fumarate + Ubiquinol-8 | cytosol | 1.3.5.2 | - | -
Fumarase | Fumarate + H2O <-> L-malate | cytosol | 4.2.1.2 | - | -
Malate Dehydrogenase | L-malate + NAD+ <-> H+ + NADH + Oxaloacetate | cytosol | 1.1.1.299, 1.1.1.37 | - | -
ITP oxaloacetate carboxy lyase adding ITP phosphoenolpyruvate forming, irreversible | ITP(3-) + Oxaloacetate -> CO2 + IDP(3-) + Phosphoenolpyruvate | cytosol | - | CDIFFM120_RS13955 | -

Subsystem: Citric acid cycle